One subsystem of Nostoc-punctiforme (paromita98/RECONSTRUCTION-OF-GENOME-SCALE-METABOLIC-MODEL), a genome-scale metabolic model of Nostoc punctiforme: 24 reactions and 5 genes.

1. (S)-malate:NAD+ oxidoreductase, EC 1.1.1.37
   NAD + L-Malate ⇌ H+ + NADH + Oxaloacetate  (cytosol)
   Genes: NC_010628_1_4950646_4949783

2. acetyl-CoA:oxaloacetate C-acetyltransferase (thioester-hydrolysing), EC 2.3.3.3, 2.3.3.16, 2.3.3.1, 4.1.3.7
   H2O + Acetyl-CoA + Oxaloacetate → H+ + CoA + Citrate  (cytosol)
   Genes: NC_010628_1_6942510_6941401

3. citrate hydroxymutase, EC 4.2.1.3, 4.2.1.4
   Citrate ⇌ Isocitrate  (cytosol)
   Genes: NC_010628_1_2352457_2355111

4. Isocitrate:NAD+ oxidoreductase (decarboxylating), EC 1.1.1.286, 1.1.1.41
   NAD + Isocitrate → CO2 + NADH + 2-Oxoglutarate  (cytosol)

5. isocitrate hydro-lyase (cis-aconitate-forming), EC 4.2.1.3, 4.2.1.4
   Isocitrate ⇌ H2O + cis-Aconitate  (cytosol)
   Genes: NC_010628_1_2352457_2355111

6. citrate hydro-lyase (cis-aconitate-forming), EC 4.2.1.3, 4.2.1.4
   Citrate ⇌ H2O + cis-Aconitate  (cytosol)
   Genes: NC_010628_1_2352457_2355111

7. isocitrate hydro-lyase (cis-aconitate-forming), EC 4.2.1.3, 4.2.1.4
   D-threo-Isocitric acid ⇌ H2O + cis-Aconitate  (cytosol)
   Genes: NC_010628_1_2352457_2355111

8. isocitrate hydro-lyase (cis-aconitate-forming), EC 4.2.1.3, 4.2.1.4
   D-erythro-Isocitric acid ⇌ H2O + cis-Aconitate  (cytosol)
   Genes: NC_010628_1_2352457_2355111

9. citrate hydroxymutase, EC 4.2.1.3, 4.2.1.4
   Citrate ⇌ D-threo-Isocitric acid  (cytosol)
   Genes: NC_010628_1_2352457_2355111

10. isocitrate dehydrogenase (NAD+), EC 1.1.1.286, 1.1.1.41
   NAD + D-threo-Isocitric acid → CO2 + NADH + 2-Oxoglutarate  (cytosol)

11. citrate hydroxymutase, EC 4.2.1.3, 4.2.1.4
   Citrate ⇌ D-erythro-Isocitric acid  (cytosol)
   Genes: NC_010628_1_2352457_2355111

12. (S)-malate hydro-lyase (fumarate-forming), EC 4.2.1.2
   L-Malate ⇌ H2O + Fumarate  (cytosol)
   Genes: NC_010628_1_3176410_3177783

13. fumarate reductase, EC 1.3.5.1
   Fumarate + Menaquinol 8 → Succinate + Menaquinone 8  (cytosol)
   Genes: NC_010628_1_3432224_3430503

14. Succinate:CoA ligase (ADP-forming), EC 6.2.1.5
   ATP + CoA + Succinate ⇌ Phosphate + ADP + Succinyl-CoA  (cytosol)

15. Succinate:CoA ligase (GDP-forming), EC 6.2.1.4
   CoA + GTP + Succinate → Phosphate + GDP + Succinyl-CoA  (cytosol)

16. Succinate:CoA ligase (IDP-forming), EC 6.2.1.4
   CoA + Succinate + ITP → Phosphate + Succinyl-CoA + IDP  (cytosol)

17. Itaconate:CoA ligase (IDP-forming), EC 6.2.1.4
   H+ + CoA + ITP + Itaconate ⇌ Phosphate + IDP + Itaconyl-CoA  (cytosol)

18. Itaconate:CoA ligase (ADP-forming), EC 6.2.1.5
   H+ + ATP + CoA + Itaconate ⇌ Phosphate + ADP + Itaconyl-CoA  (cytosol)

19. Itaconate:CoA ligase (GDP-forming), EC 6.2.1.4
   H+ + CoA + GTP + Itaconate ⇌ Phosphate + GDP + Itaconyl-CoA  (cytosol)

20. fumarate reductase complex (i.e. FRD, involved in anaerobic respiration, repressed in aerobic respiration), EC 1.3.5.1
   Succinate + Ubiquinone-8 → Fumarate + Ubiquinol-8  (cytosol)
   Genes: NC_010628_1_3432224_3430503

21. fumarate reductase, EC 1.3.5.1
   Fumarate + 2-Demethylmenaquinol 8 → Succinate + 2-Demethylmenaquinone 8  (cytosol)
   Genes: NC_010628_1_3432224_3430503

22. Succinic dehydrogenase, EC 1.3.5.1
   Succinate + Ubiquinone-6 → Fumarate + Ubiquinol-6  (cytosol)
   Genes: NC_010628_1_3432224_3430503

23. succinate dehydrogenase (menaquinol 7:0 proton), EC 1.3.5.1
   Fumarate [cytosol] + mql7 [extracellular space] ⇌ Succinate [cytosol] + Menaquinone 7 [extracellular space]
   Genes: NC_010628_1_3432224_3430503

24. succinate dehydrogenase (methylmenaquinol 7: 0proton), EC 1.3.5.1
   Fumarate [cytosol] + methymenaquinol 7 [extracellular space] → Succinate [cytosol] + methylmenaquinone 7 [extracellular space]
   Genes: NC_010628_1_3432224_3430503

Genes: NC_010628_1_4950646_4949783, NC_010628_1_6942510_6941401, NC_010628_1_3176410_3177783, NC_010628_1_2352457_2355111, NC_010628_1_3432224_3430503

Subsystem: TCA cycle III (animals)